Pathway: Metabolic pathways - Arvicanthis niloticus (African grass rat) (part 8 of 14)
KEGG pathway anu01100
Organism: Arvicanthis niloticus (African grass rat) (Eukaryotes > Animals > Mammals > Rodents)
Derived from the reference map by orthology, which does not show that the pathway is active here.

[Further reactions]
- L-Aspartate <=> N-Acetyl-L-aspartate. Acetyl-CoA + L-Aspartate <=> CoA + N-Acetyl-L-aspartate (R00487, EC 2.3.1.17). Catalysed by aspartate N-acetyltransferase: Aspnat (117712806).
- L-Aspartate <=> N-Acetyl-L-aspartate. N-Acetyl-L-aspartate + H2O <=> Acetate + L-Aspartate (R00488, EC 3.5.1.15). Catalysed by aspartoacylase: 117701943, Aspa (117709942).
- D-Aspartate <=> Oxaloacetate. D-Aspartate + H2O + Oxygen <=> Oxaloacetate + Ammonia + Hydrogen peroxide (R00359, EC 1.4.3.1). Catalysed by D-aspartate oxidase: Ddo (117724621).
- Acetate <=> Acetyl-CoA. Acetyl-CoA + H2O <=> CoA + Acetate (R00227, EC 3.1.2.1). Catalysed by acetyl-CoA hydrolase: Acot12 (117700534), Acot12 (143440379).
- Acetate <=> Acetyl adenylate. ATP + Acetate <=> Diphosphate + Acetyl adenylate (R00316, EC 6.2.1.1). Catalysed by acetyl-CoA synthetase: Acss2, Acss1.
- Acetyl adenylate <=> Acetyl-CoA. Acetyl adenylate + CoA <=> AMP + Acetyl-CoA (R00236, EC 6.2.1.1). Catalysed by acetyl-CoA synthetase: Acss2, Acss1.
- Acetaldehyde <=> Acetate. Acetaldehyde + NAD+ + H2O <=> Acetate + NADH + H+ (R00710, EC 1.2.1.3). Catalysed by aldehyde dehydrogenase (NAD+): Aldh2, Aldh1b1, Aldh3a2; aldehyde dehydrogenase family 9 member A1: Aldh9a1; aldehyde dehydrogenase family 7 member A1: Aldh7a1.
- Acetaldehyde <=> Acetate. Acetaldehyde + NADP+ + H2O <=> Acetate + NADPH + H+ (R00711, EC 1.2.1.5). Catalysed by aldehyde dehydrogenase (NAD(P)+): Aldh3b1, Aldh3a1, 117714070, 117719884.
- Pyruvate <=> (R)-Lactate. (R)-Lactate + 2 Ferricytochrome c <=> Pyruvate + 2 Ferrocytochrome c + 2 H+ (R00197, EC 1.1.2.4). Catalysed by D-lactate dehydrogenase (cytochrome): Ldhd (117722938).
- Acetyl phosphate <=> Acetate. Acetyl phosphate + H2O <=> Acetate + Orthophosphate (R00317, EC 3.6.1.7). Catalysed by acylphosphatase: Acyp1 (117697277), Acyp2 (117713098), Acyp1 (143436957).
- Pyruvate <=> Acetyl-CoA. Pyruvate + CoA + NAD+ <=> Acetyl-CoA + CO2 + NADH + H+ (R00209, EC 1.2.1.104). Catalysed by pyruvate dehydrogenase E1 component subunit alpha: Pdha1 (117694157), 117700952, 117701853, Pdha2 (117707610); pyruvate dehydrogenase E1 component subunit beta: Pdhb (117705012); dihydrolipoyl dehydrogenase: Dld; pyruvate dehydrogenase E2 component (dihydrolipoyllysine-residue acetyltransferase): Dlat (117699342), Dlat (143439173).
- Pyruvate <=> (S)-Lactate. (S)-Lactate + NAD+ <=> Pyruvate + NADH + H+ (R00703, EC 1.1.1.27). Catalysed by L-lactate dehydrogenase: 117700043, 117704444, Ldha (117708312), 117712847, Ldhb (117714782), 117717083, 143440082.
- Pyruvate <=> L-Cysteine. L-Cysteine + H2O <=> Hydrogen sulfide + Pyruvate + Ammonia (R00782, EC 4.4.1.1, 4.4.1.13). Catalysed by kynurenine---oxoglutarate transaminase / cysteine-S-conjugate beta-lyase / glutamine---phenylpyruvate transaminase: Kyat1, Kyat3; cystathionine gamma-lyase: Cth.
- L-Cystine <=> Thiocysteine. L-Cystine + H2O <=> Pyruvate + Ammonia + Thiocysteine (R02408, EC 4.4.1.1, 4.4.1.13). Catalysed by kynurenine---oxoglutarate transaminase / cysteine-S-conjugate beta-lyase / glutamine---phenylpyruvate transaminase: Kyat1, Kyat3; cystathionine gamma-lyase: Cth.
- L-Cysteate <=> 3-Sulfopyruvate. L-Cysteate + 2-Oxoglutarate <=> 3-Sulfopyruvate + L-Glutamate (R02433, EC 2.6.1.1). Catalysed by aspartate aminotransferase, cytoplasmic: 117694632, Got1, Got1l1; aspartate aminotransferase, mitochondrial: Got2.
- Pyruvate <=> Mercaptopyruvate. Mercaptopyruvate + Thioredoxin <=> Hydrogen sulfide + Pyruvate + Thioredoxin disulfide (R03105, EC 2.8.1.2). Catalysed by thiosulfate/3-mercaptopyruvate sulfurtransferase: Mpst (117719028), Tst (117719029).
- Mercaptopyruvate <=> L-Cysteine. L-Cysteine + 2-Oxoglutarate <=> Mercaptopyruvate + L-Glutamate (R00895, EC 2.6.1.3). Catalysed by cysteine transaminase: Cisd1 (117724119).
- 3-Sulfinylpyruvate <=> 3-Sulfino-L-alanine. 3-Sulfino-L-alanine + 2-Oxoglutarate <=> 3-Sulfinylpyruvate + L-Glutamate (R02619, EC 2.6.1.1). Catalysed by aspartate aminotransferase, cytoplasmic: 117694632, Got1, Got1l1; aspartate aminotransferase, mitochondrial: Got2.
- 3-Sulfino-L-alanine <=> L-Cysteine. L-Cysteine + Oxygen <=> 3-Sulfino-L-alanine (R00893, EC 1.13.11.20). Catalysed by cysteine dioxygenase: Cdo1 (117719506).
- L-Cysteine + [Enzyme]-cysteine <=> [Enzyme]-S-sulfanylcysteine. [Enzyme]-cysteine + L-Cysteine <=> [Enzyme]-S-sulfanylcysteine + L-Alanine (R07460, EC 2.8.1.7). Catalysed by cysteine desulfurase: Nfs1 (117703054).
- 3-Sulfino-L-alanine <=> Hypotaurine. 3-Sulfino-L-alanine <=> Hypotaurine + CO2 (R02466, EC 4.1.1.15, 4.1.1.29). Catalysed by glutamate decarboxylase: Gad1, Gad2; sulfinoalanine decarboxylase / aspartate 1-decarboxylase: Gadl1, 117702298, Csad.
- Taurine <=> L-Cysteate. L-Cysteate <=> Taurine + CO2 (R01682, EC 4.1.1.15, 4.1.1.29). Catalysed by glutamate decarboxylase: Gad1, Gad2; sulfinoalanine decarboxylase / aspartate 1-decarboxylase: Gadl1, 117702298, Csad.
- Hypotaurine <=> Taurine. Hypotaurine + NADPH + H+ + Oxygen <=> Taurine + NADP+ + H2O (R12959, EC 1.8.1.-). Catalysed by dimethylaniline monooxygenase (N-oxide forming) / hypotaurine monooxygenase: Fmo5 (117706608), Fmo1 (117716175), Fmo3 (117716244), 117716328, 117716345, Fmo4 (117716357), 117716477, 117716489, Fmo2 (117716626).
- Mercaptopyruvate <=> L-Cysteine. L-Cysteine + 2-Oxoglutarate <=> Mercaptopyruvate + Glutamate (R00896, EC 2.6.1.1). Catalysed by aspartate aminotransferase, cytoplasmic: 117694632, Got1, Got1l1; aspartate aminotransferase, mitochondrial: Got2.
- Phosphoenolpyruvate <=> Pyruvate. Nucleoside triphosphate + Pyruvate <=> NDP + Phosphoenolpyruvate (R02320, EC 2.7.1.40). Catalysed by pyruvate kinase: Pkm, 117720999; pyruvate kinase isozymes R/L: Pklr.
- Oxaloacetate <=> L-Aspartate. L-Aspartate + H2O + Oxygen <=> Oxaloacetate + Ammonia + Hydrogen peroxide (R00357, EC 1.4.3.2). Catalysed by L-amino-acid oxidase: Il4i1, 117709387, 117711952.
- 2-Oxoglutarate <=> Succinyl-CoA. 2-Oxoglutarate + CoA + NAD+ <=> Succinyl-CoA + CO2 + NADH + H+ (R08549, EC 1.2.1.105). Catalysed by 2-oxoglutarate dehydrogenase E1 component: Ogdhl, Ogdh; dihydrolipoyl dehydrogenase: Dld; 2-oxoglutarate dehydrogenase E2 component (dihydrolipoamide succinyltransferase): Dlst.
- D-Glutamate <=> D-Glutamine. D-Glutamine + H2O <=> D-Glutamate + Ammonia (R01579, EC 3.5.1.2). Catalysed by glutaminase: Gls2, Gls.
- D-Glutamate <=> 5-Oxo-D-proline. D-Glutamate <=> 5-Oxo-D-proline + H2O (R01583, EC 4.2.1.48). Catalysed by D-glutamate cyclase: Dglucy (143436868).
- trans,trans-Farnesyl diphosphate <=> Squalene. 2 trans,trans-Farnesyl diphosphate + NADPH + H+ <=> Squalene + 2 Diphosphate + NADP+ (R06223, EC 2.5.1.21). Catalysed by farnesyl-diphosphate farnesyltransferase: Fdft1.
- Lanosterol <=> 4,4-Dimethyl-5alpha-cholesta-8,14,24-trien-3beta-ol. Lanosterol + 6 Reduced ferredoxin + 6 H+ + 3 Oxygen <=> 4,4-Dimethyl-5alpha-cholesta-8,14,24-trien-3beta-ol + Formate + 6 Oxidized ferredoxin + 4 H2O (R12323, EC 1.14.15.36). Catalysed by sterol 14alpha-demethylase: Cyp51a1.
- Zymosterol <=> 5alpha-Cholesta-7,24-dien-3beta-ol (R04804, EC 5.3.3.5). Catalysed by cholestenol Delta-isomerase: Ebp.
- Desmosterol <=> Cholesterol. Cholesterol + NADP+ <=> Desmosterol + H+ + NADPH (R01457, EC 1.3.1.72). Catalysed by Delta24-sterol reductase: Dhcr24.
- 7-Dehydrodesmosterol <=> 7-Dehydrocholesterol. 7-Dehydrodesmosterol + NADPH + H+ <=> 7-Dehydrocholesterol + NADP+ (R07507, EC 1.3.1.72). Catalysed by Delta24-sterol reductase: Dhcr24.
- Lathosterol <=> 5alpha-Cholesta-7,24-dien-3beta-ol. Lathosterol + NADP+ <=> 5alpha-Cholesta-7,24-dien-3beta-ol + NADPH + H+ (R05703, EC 1.3.1.72). Catalysed by Delta24-sterol reductase: Dhcr24.
- 2-Methylpropanoyl-CoA <=> 2-Methylprop-2-enoyl-CoA. 2-Methylpropanoyl-CoA + Acceptor <=> 2-Methylprop-2-enoyl-CoA + Reduced acceptor (R02661, EC 1.3.8.1, 1.3.8.5, 1.3.8.7, 1.3.99.-). Catalysed by butyryl-CoA dehydrogenase: Acads; acyl-CoA dehydrogenase: Acadm; short-chain 2-methylacyl-CoA dehydrogenase: Acadsb; isobutyryl-CoA dehydrogenase: Acad8 (117713583).
- 2-Methylprop-2-enoyl-CoA <=> (S)-3-Hydroxyisobutyryl-CoA. 2-Methylprop-2-enoyl-CoA + H2O <=> (S)-3-Hydroxyisobutyryl-CoA (R04224, EC 4.2.1.17). Catalysed by enoyl-CoA hydratase: Echs1; enoyl-CoA hydratase / 3-hydroxyacyl-CoA dehydrogenase / 3,2-trans-enoyl-CoA isomerase: 117702132, Ehhadh; enoyl-CoA hydratase / long-chain 3-hydroxyacyl-CoA dehydrogenase: Hadha.
- (S)-3-Hydroxyisobutyryl-CoA <=> (S)-3-Hydroxyisobutyrate. (S)-3-Hydroxyisobutyryl-CoA + H2O <=> CoA + (S)-3-Hydroxyisobutyrate (R05064, EC 3.1.2.4). Catalysed by 3-hydroxyisobutyryl-CoA hydrolase: Hibch.
- (S)-3-Hydroxyisobutyrate <=> (S)-Methylmalonate semialdehyde. (S)-3-Hydroxyisobutyrate + NAD+ <=> (S)-Methylmalonate semialdehyde + NADH + H+ (R05066, EC 1.1.1.31). Catalysed by 3-hydroxyisobutyrate dehydrogenase: Hibadh (117720706).
- (S)-Methylmalonate semialdehyde <=> Propanoyl-CoA. (S)-Methylmalonate semialdehyde + CoA + NAD+ <=> Propanoyl-CoA + CO2 + NADH + H+ (R00935, EC 1.2.1.27). Catalysed by malonate-semialdehyde dehydrogenase (acetylating) / methylmalonate-semialdehyde dehydrogenase: Aldh6a1.
- (S)-Methylmalonate semialdehyde <=> Methylmalonate. (S)-Methylmalonate semialdehyde + NAD+ + H2O <=> Methylmalonate + NADH + H+ (R03869, EC 1.2.1.3). Catalysed by aldehyde dehydrogenase (NAD+): Aldh2, Aldh1b1, Aldh3a2; aldehyde dehydrogenase family 9 member A1: Aldh9a1; aldehyde dehydrogenase family 7 member A1: Aldh7a1.
- (S)-Methylmalonate semialdehyde <=> Methylmalonate. Methylmalonate + Hydrogen peroxide <=> (S)-Methylmalonate semialdehyde + Oxygen + H2O (R03871, EC 1.2.3.1). Catalysed by aldehyde oxidase: 117705354, 117705706, 117705708, 117706200.
- (S)-Methylmalonate semialdehyde <=> L-3-Aminoisobutanoate. L-3-Aminoisobutanoate + 2-Oxoglutarate <=> (S)-Methylmalonate semialdehyde + L-Glutamate (R04188, EC 2.6.1.22). Catalysed by 4-aminobutyrate aminotransferase / (S)-3-amino-2-methylpropionate transaminase: Abat.
- 2-Methylpropanoyl-CoA <=> [Dihydrolipoyllysine-residue (2-methylpropanoyl)transferase] S-(2-methylpropanoyl)dihydrolipoyllysine. 2-Methylpropanoyl-CoA + Enzyme N6-(dihydrolipoyl)lysine <=> CoA + [Dihydrolipoyllysine-residue (2-methylpropanoyl)transferase] S-(2-methylpropanoyl)dihydrolipoyllysine (R02662, EC 2.3.1.168). Catalysed by 2-oxoisovalerate dehydrogenase E2 component (dihydrolipoyl transacylase): Dbt.
- (9Z,12Z,15Z)-Octadecatrienoic acid <=> Phosphatidylcholine. Phosphatidylcholine + H2O <=> 1-Acyl-sn-glycero-3-phosphocholine + (9Z,12Z,15Z)-Octadecatrienoic acid (R07859, EC 3.1.1.4). Catalysed by secretory phospholipase A2: Pla2g1b (117698243), Pla2g12a (117706562), Pla2g2d (117708164), Pla2g5 (117708642), Pla2g2a (117708643), Pla2g2f (117708930), Pla2g2c (117709431), Pla2g2e (117709444), 117709810, Pla2g3 (117713058), Pla2g12b (117724889), Pla2g1b (143437633); phospholipase B1, membrane-associated: Plb1 (117716957); cytosolic phospholipase A2: Pla2g4c (117700374), Pla2g4f (117703209), Pla2g4e (117703336), Pla2g4d (117704087), Pla2g4b (117704168), Pla2g4a (117716597), Pla2g4c (143440315); calcium-independent phospholipase A2: Pla2g6 (117718827); HRAS-like suppressor 3: 117706069.
- Phosphatidylcholine <=> Phosphatidate. Phosphatidylcholine + H2O <=> Phosphatidate + Choline (R01310, EC 3.1.4.4). Catalysed by phospholipase D1/2: Pld1 (117707206), Pld2 (117710877); phospholipase D3/4: Pld4 (117697535), Pld3 (117706624), Pld4 (143436719).
- Phosphatidylcholine <=> Phosphatidylserine. Phosphatidylcholine + L-Serine <=> Phosphatidylserine + Choline (R07377). Catalysed by phosphatidylserine synthase 1: Ptdss1 (117718619).
- (9Z,12Z,15Z)-Octadecatrienoic acid <=> Phosphatidylcholine. Phosphatidylcholine + H2O <=> 2-Acyl-sn-glycero-3-phosphocholine + (9Z,12Z,15Z)-Octadecatrienoic acid (R07860, EC 3.1.1.32). Catalysed by HRAS-like suppressor 3: 117706069.
- Phenylpyruvate <=> 2-Hydroxyphenylacetate. Phenylpyruvate + Oxygen <=> 2-Hydroxyphenylacetate + CO2 (R01372, EC 1.13.11.27). Catalysed by 4-hydroxyphenylpyruvate dioxygenase: Hpd.
- Phenylpyruvate <=> 2-Hydroxy-3-phenylpropenoate (R01378, EC 5.3.2.1). Catalysed by phenylpyruvate tautomerase: Mif (117724547).
- L-Phenylalanine <=> Phenylpyruvate. L-Phenylalanine + H2O + Oxygen <=> Phenylpyruvate + Ammonia + Hydrogen peroxide (R00689, EC 1.4.3.2). Catalysed by L-amino-acid oxidase: Il4i1, 117709387, 117711952.
- Phenylacetic acid <=> Phenylacetaldehyde. Phenylacetaldehyde + NAD+ + H2O <=> Phenylacetic acid + NADH + H+ (R02536, EC 1.2.1.5). Catalysed by aldehyde dehydrogenase (NAD(P)+): Aldh3b1, Aldh3a1, 117714070, 117719884.
- Phenylacetic acid <=> Phenylacetaldehyde. Phenylacetaldehyde + NADP+ + H2O <=> Phenylacetic acid + NADPH + H+ (R02537, EC 1.2.1.5). Catalysed by aldehyde dehydrogenase (NAD(P)+): Aldh3b1, Aldh3a1, 117714070, 117719884.
- 3-Fumarylpyruvate <=> Fumarate + Pyruvate. 3-Fumarylpyruvate + H2O <=> Fumarate + Pyruvate (R01085, EC 3.7.1.5). Catalysed by acylpyruvate hydrolase: Fahd1 (117710913).
- Gentisate aldehyde <=> 2,5-Dihydroxybenzoate. 2,5-Dihydroxybenzoate + Hydrogen peroxide <=> Gentisate aldehyde + Oxygen + H2O (R02657, EC 1.2.3.1). Catalysed by aldehyde oxidase: 117705354, 117705706, 117705708, 117706200.
- L-Phenylalanine <=> Phenethylamine. L-Phenylalanine <=> Phenethylamine + CO2 (R00699, EC 4.1.1.28). Catalysed by aromatic-L-amino-acid/L-tryptophan decarboxylase: Ddc.
- L-Phenylalanine <=> L-Tyrosine. Tetrahydrobiopterin + L-Phenylalanine + Oxygen <=> Dihydrobiopterin + L-Tyrosine + H2O (R01795, EC 1.14.16.1). Catalysed by phenylalanine-4-hydroxylase: Pah (117696539), Pah (143436041).
- L-Tyrosine + 3,4-Dihydroxy-L-phenylalanine <=> Dopaquinone. 3,4-Dihydroxy-L-phenylalanine + L-Tyrosine + Oxygen <=> Dopaquinone + 3,4-Dihydroxy-L-phenylalanine + H2O (R02078, EC 1.14.18.1). Catalysed by tyrosinase: Tyr.
- 3-(4-Hydroxyphenyl)pyruvate <=> 2-Hydroxy-3-(4-hydroxyphenyl)propenoate (R03342, EC 5.3.2.1). Catalysed by phenylpyruvate tautomerase: Mif.
- 4-Hydroxyphenylacetaldehyde <=> 4-Hydroxyphenylacetate. 4-Hydroxyphenylacetaldehyde + NAD+ + H2O <=> 4-Hydroxyphenylacetate + NADH + H+ (R02695, EC 1.2.1.5). Catalysed by aldehyde dehydrogenase (NAD(P)+): Aldh3b1, Aldh3a1, 117714070, 117719884.
- 4-Hydroxyphenylacetaldehyde <=> 4-Hydroxyphenylacetate. 4-Hydroxyphenylacetaldehyde + NADP+ + H2O <=> 4-Hydroxyphenylacetate + NADPH + H+ (R02697, EC 1.2.1.5). Catalysed by aldehyde dehydrogenase (NAD(P)+): Aldh3b1, Aldh3a1, 117714070, 117719884.
- Mandelonitrile <=> Prunasin. Prunasin + H2O <=> Mandelonitrile + D-Glucose (R02558, EC 3.2.1.21). Catalysed by beta-glucosidase: 117712965.
- Prunasin <=> Amygdalin. Prunasin + D-Glucose <=> Amygdalin + H2O (R02985, EC 3.2.1.21). Catalysed by beta-glucosidase: 117712965.
- Quercetin <=> Isoquercitrin. Isoquercitrin + H2O <=> Quercetin + beta-D-Glucose (R13065, EC 3.2.1.21). Catalysed by beta-glucosidase: 117712965.
- 4-Coumaryl alcohol <=> p-Hydroxyphenyl lignin (R04007, EC 1.11.1.7). Catalysed by peroxiredoxin 6: Prdx6 (117716360).
- Coniferyl alcohol <=> Guaiacyl lignin (R02596, EC 1.11.1.7). Catalysed by peroxiredoxin 6: Prdx6.
- Sinapyl alcohol <=> Syringyl lignin (R03919, EC 1.11.1.7). Catalysed by peroxiredoxin 6: Prdx6.
- cis-Aconitate <=> Itaconate. cis-Aconitate <=> Itaconate + CO2 (R02243, EC 4.1.1.6). Catalysed by aconitate decarboxylase: Acod1 (117706089).
- Citrate <=> beta-Citryl-L-glutamate. ATP + Citrate + L-Glutamate <=> ADP + Orthophosphate + beta-Citryl-L-glutamate (R10677, EC 6.3.1.17). Catalysed by beta-citrylglutamate/N-acetylaspartylglutamate synthase: Rimklb (117715398).
- 3-Phospho-D-glyceroyl phosphate <=> 2,3-Bisphospho-D-glycerate (R01662, EC 5.4.2.4). Catalysed by bisphosphoglycerate/phosphoglycerate mutase: Bpgm.
- 2,3-Bisphospho-D-glycerate <=> 3-Phospho-D-glycerate. 2,3-Bisphospho-D-glycerate + Protein histidine <=> 3-Phospho-D-glycerate + Protein N(tau)-phospho-L-histidine (R01516, EC 5.4.2.11). Catalysed by bisphosphoglycerate/phosphoglycerate mutase: Bpgm.
- 2,3-Bisphospho-D-glycerate <=> 2-Phospho-D-glycerate. 2,3-Bisphospho-D-glycerate + H2O <=> 2-Phospho-D-glycerate + Orthophosphate (R09532, EC 3.1.3.80). Catalysed by multiple inositol-polyphosphate phosphatase / 2,3-bisphosphoglycerate 3-phosphatase: Minpp1 (117693666).
- D-Ribulose 5-phosphate <=> D-Ribulose. ATP + D-Ribulose <=> ADP + D-Ribulose 5-phosphate (R01526, EC 2.7.1.47). Catalysed by D-ribulokinase: Fggy (117709361).
- GTP <=> GMP. GTP + H2O <=> GMP + Diphosphate (R00426, EC 3.6.1.9). Catalysed by ectonucleotide pyrophosphatase/phosphodiesterase family member 1/3: Enpp3, Enpp1.
- GMP <=> GDP. GDP + H2O <=> GMP + Orthophosphate (R00328, EC 3.6.1.5, 3.6.1.6). Catalysed by apyrase: Entpd1, Entpd8, Entpd3; ectonucleoside triphosphate diphosphohydrolase 5/6: Entpd5 (117697119), Entpd6 (117704118), Entpd5 (143436979); soluble calcium-activated nucleotidase 1: Cant1 (117711221); ectonucleoside triphosphate diphosphohydrolase 4: Entpd4 (117705335).
- GDP <=> GTP. GTP + H2O <=> GDP + Orthophosphate (R00335, EC 3.6.1.5). Catalysed by apyrase: Entpd1, Entpd8, Entpd3.
- Guanosine 3'-diphosphate 5'-triphosphate <=> Guanosine 3',5'-bis(diphosphate). Guanosine 3'-diphosphate 5'-triphosphate + H2O <=> Guanosine 3',5'-bis(diphosphate) + Orthophosphate (R03409, EC 3.6.1.11). Catalysed by exopolyphosphatase: Prune1 (117706614).
- Guanosine 3',5'-bis(diphosphate) <=> GDP. Guanosine 3',5'-bis(diphosphate) + H2O <=> GDP + Diphosphate (R00336, EC 3.1.7.2). Catalysed by guanosine-3',5'-bis(diphosphate) 3'-pyrophosphohydrolase: Hddc3 (117710082).
- GDP <=> GTP. GTP + Pyruvate <=> GDP + Phosphoenolpyruvate (R00430, EC 2.7.1.40). Catalysed by pyruvate kinase: Pkm, 117720999; pyruvate kinase isozymes R/L: Pklr.
- GTP <=> 3',5'-Cyclic GMP. GTP <=> 3',5'-Cyclic GMP + Diphosphate (R00434, EC 4.6.1.1, 4.6.1.2). Catalysed by adenylate cyclase 1: Adcy1 (117712590); adenylate cyclase 2: Adcy2 (117723703); adenylate cyclase 3: Adcy3 (117716811); adenylate cyclase 4: Adcy4 (117704978); adenylate cyclase 5: Adcy5 (117717749); adenylate cyclase 6: Adcy6 (117718589); adenylate cyclase 7: Adcy7 (117723273); adenylate cyclase 8: Adcy8 (117718712); adenylate cyclase 9: Adcy9 (117710708); adenylate cyclase 10: Adcy10 (117716179); guanylate cyclase soluble subunit alpha: Gucy1a2 (117699770), Gucy1a1 (117707127), Gucy1a2 (143439715); guanylate cyclase soluble subunit beta: 117705549, Gucy1b1 (117707617); heat-stable enterotoxin receptor: Gucy2c (117715258); guanylate cyclase 2D/E: Gucy2d (117710716), 117722973; guanylate cyclase 2F: Gucy2f (117694674); atrial natriuretic peptide receptor 1: Npr1 (117706967); atrial natriuretic peptide receptor 2: Npr2 (117708437); guanylate cyclase 2G: 117717640.
- 3',5'-Cyclic GMP <=> GMP. 3',5'-Cyclic GMP + H2O <=> GMP (R01234, EC 3.1.4.17, 3.1.4.35). Catalysed by rod cGMP-specific 3',5'-cyclic phosphodiesterase subunit alpha: Pde6a (117719663); cGMP-inhibited 3',5'-cyclic phosphodiesterase B: Pde3b (117696410); dual 3',5'-cyclic-AMP and -GMP phosphodiesterase 11: Pde11a (117704115); calcium/calmodulin-dependent 3',5'-cyclic nucleotide phosphodiesterase: Pde1a (117703435), Pde1b (117718548), Pde1c (117720661); rod cGMP-specific 3',5'-cyclic phosphodiesterase subunit beta: Pde6b (117712927); cone cGMP-specific 3',5'-cyclic phosphodiesterase subunit alpha': Pde6c (117701021); retinal rod rhodopsin-sensitive cGMP 3',5'-cyclic phosphodiesterase subunit delta: Pde6d (117722296); retinal rod rhodopsin-sensitive cGMP 3',5'-cyclic phosphodiesterase subunit gamma: Pde6g (117711287); retinal cone rhodopsin-sensitive cGMP 3',5'-cyclic phosphodiesterase subunit gamma: Pde6h (117715318); high affinity cGMP-specific 3',5'-cyclic phosphodiesterase 9: Pde9a (117724375); cGMP-specific 3',5'-cyclic phosphodiesterase: Pde5a (117707002); cGMP-dependent 3',5'-cyclic phosphodiesterase: Pde2a (117715490); cAMP and cAMP-inhibited cGMP 3',5'-cyclic phosphodiesterase 10: Pde10a (117700127), Pde10a (143440032); cGMP-inhibited 3',5'-cyclic phosphodiesterase A: Pde3a (117715591).
- Guanine <=> GMP. GMP + Diphosphate <=> Guanine + 5-Phospho-alpha-D-ribose 1-diphosphate (R01229, EC 2.4.2.8). Catalysed by hypoxanthine phosphoribosyltransferase: Hprt1 (117695319).
- Xanthine <=> Xanthosine 5'-phosphate. Xanthosine 5'-phosphate + Diphosphate <=> Xanthine + 5-Phospho-alpha-D-ribose 1-diphosphate (R02142, EC 2.4.2.8). Catalysed by hypoxanthine phosphoribosyltransferase: Hprt1.
- Xanthosine 5'-phosphate <=> Xanthosine. Xanthosine 5'-phosphate + H2O <=> Xanthosine + Orthophosphate (R02719, EC 3.1.3.5). Catalysed by 5'-nucleotidase: Nt5c2, Nt5c1a, Nt5m, Nt5c, Nt5c1b, 117723670; 5'-nucleotidase: Nt5e.
- Xanthosine <=> Xanthine. Xanthosine + Orthophosphate <=> Xanthine + alpha-D-Ribose 1-phosphate (R02297, EC 2.4.2.1). Catalysed by purine-nucleoside phosphorylase: Pnp.
- 1-Methylxanthine <=> 1,7-Dimethylxanthine. 1,7-Dimethylxanthine <=> 1-Methylxanthine (R07943, EC 1.14.14.1). Catalysed by cytochrome P450 family 1 subfamily A2: 117698970, Cyp1a2.
- 1,7-Dimethylxanthine <=> 5-Acetylamino-6-formylamino-3-methyluracil (R07940, EC 2.3.1.5). Catalysed by arylamine N-acetyltransferase: 117721345, 117721637, 117721644, 117721781, 117722081.
- 1,7-Dimethylxanthine <=> 1,7-Dimethyluric acid (R07945, EC 1.14.14.1). Catalysed by cytochrome P450 family 1 subfamily A2: 117698970, Cyp1a2.
- 1,7-Dimethylxanthine <=> 1,7-Dimethyluric acid. 1,7-Dimethylxanthine + Oxygen + H2O <=> 1,7-Dimethyluric acid + Hydrogen peroxide (R07977, EC 1.17.3.2). Catalysed by xanthine dehydrogenase/oxidase: Xdh.
- dGTP <=> dGMP. dGTP + H2O <=> dGMP + Diphosphate (R01855, EC 3.6.1.-). Catalysed by XTP/dITP diphosphohydrolase: Itpa (117703815).
- Deoxyguanosine <=> dGMP. ATP + Deoxyguanosine <=> ADP + dGMP (R01967, EC 2.7.1.113). Catalysed by deoxycitidine/deoxyadenosine/deoxyguanosine kinase: Dck (117713148); deoxyguanosine kinase: Dguok (117715646).
- Deoxyguanosine <=> dGMP. dGMP + H2O <=> Deoxyguanosine + Orthophosphate (R01968, EC 3.1.3.5, 3.1.3.89). Catalysed by 5'-nucleotidase: Nt5c2, Nt5c1a, Nt5m, Nt5c, Nt5c1b, 117723670; 5'-deoxynucleotidase: Hddc2 (117700861), Hddc2 (143440966); 5'-nucleotidase: Nt5e.
- Deoxyguanosine <=> Guanine. Deoxyguanosine + Orthophosphate <=> Guanine + 2-Deoxy-D-ribose 1-phosphate (R01969, EC 2.4.2.1). Catalysed by purine-nucleoside phosphorylase: Pnp.
- Dihydrofolate <=> Folate. Dihydrofolate + NAD+ <=> Folate + NADH + H+ (R02235, EC 1.5.1.3). Catalysed by dihydrofolate reductase: Dhfr.
- Folate <=> Tetrahydrofolate. Tetrahydrofolate + 2 NAD+ <=> Folate + 2 NADH + 2 H+ (R00937, EC 1.5.1.3). Catalysed by dihydrofolate reductase: Dhfr.
- Tetrahydrofolate <=> 10-Formyltetrahydrofolate. 10-Formyltetrahydrofolate + NADP+ + H2O <=> Tetrahydrofolate + CO2 + NADPH + H+ (R00941, EC 1.5.1.6). Catalysed by formyltetrahydrofolate dehydrogenase: Aldh1l1 (117715439), Aldh1l2 (143435972).
- 5,10-Methylenetetrahydrofolate <=> 5-Methyltetrahydrofolate. 5-Methyltetrahydrofolate + NADP+ <=> 5,10-Methylenetetrahydrofolate + NADPH + H+ (R01224, EC 1.5.1.53). Catalysed by methylenetetrahydrofolate reductase (NADPH): Mthfr (117708999).
- Tetrahydrofolate <=> Folinic acid. Folinic acid + L-Glutamate <=> Tetrahydrofolate + N-Formyl-L-glutamate (R03189, EC 2.1.2.5). Catalysed by glutamate formiminotransferase / formiminotetrahydrofolate cyclodeaminase: Ftcd.
- Folinic acid <=> 5,10-Methenyltetrahydrofolate. ATP + Folinic acid + H+ <=> ADP + Orthophosphate + 5,10-Methenyltetrahydrofolate (R02301, EC 6.3.3.2). Catalysed by 5-formyltetrahydrofolate cyclo-ligase: Mthfs (117693445).
- 5,10-Methenyltetrahydrofolate <=> 5-Formiminotetrahydrofolate. 5-Formiminotetrahydrofolate + H+ <=> 5,10-Methenyltetrahydrofolate + Ammonia (R02302, EC 4.3.1.4). Catalysed by glutamate formiminotransferase / formiminotetrahydrofolate cyclodeaminase: Ftcd.
- Tetrahydrofolate <=> 10-Formyltetrahydrofolate. L-Methionyl-tRNA + 10-Formyltetrahydrofolate <=> Tetrahydrofolate + N-Formylmethionyl-tRNA (R03940, EC 2.1.2.9). Catalysed by methionyl-tRNA formyltransferase: Mtfmt (143439428).
- Tetrahydrofolate <=> 5,10-Methenyltetrahydrofolate. 5'-Phosphoribosylglycinamide + 5,10-Methenyltetrahydrofolate + H2O <=> 5'-Phosphoribosyl-N-formylglycinamide + Tetrahydrofolate (R04326, EC 2.1.2.2). Catalysed by phosphoribosylamine--glycine ligase / phosphoribosylglycinamide formyltransferase / phosphoribosylformylglycinamidine cyclo-ligase: Gart.
- Folate <=> Tetrahydrofolate. Tetrahydrofolate + 2 NADP+ <=> Folate + 2 NADPH + 2 H+ (R00940, EC 1.5.1.3). Catalysed by dihydrofolate reductase: Dhfr.
- Dihydrofolate <=> Folate. Dihydrofolate + NADP+ <=> Folate + NADPH + H+ (R02236, EC 1.5.1.3). Catalysed by dihydrofolate reductase: Dhfr.
- L-Methionine <=> 4-Methylthio-2-oxobutanoic acid. L-Methionine + H2O + Oxygen <=> 4-Methylthio-2-oxobutanoic acid + Ammonia + Hydrogen peroxide (R00648, EC 1.4.3.2). Catalysed by L-amino-acid oxidase: Il4i1, 117709387, 117711952.
- Methanethiol <=> Hydrogen sulfide. Methanethiol + Oxygen + H2O <=> Hydrogen sulfide + Formaldehyde + Hydrogen peroxide (R01851, EC 1.8.3.4). Catalysed by methanethiol oxidase: Selenbp1 (117707700).
- Thiosulfate <=> Sulfite. Thiosulfate + Cyanide ion <=> Sulfite + Thiocyanate (R01931, EC 2.8.1.1). Catalysed by thiosulfate/3-mercaptopyruvate sulfurtransferase: Mpst, Tst.
- ADP <=> AMP. ADP + H2O <=> AMP + Orthophosphate (R00122, EC 3.6.1.5). Catalysed by apyrase: Entpd1, Entpd8, Entpd3.
- AMP <=> Adenosine. ATP + Adenosine <=> ADP + AMP (R00185, EC 2.7.1.20). Catalysed by adenosine kinase: Adk (117705153).
- Adenosine <=> Adenine. Adenosine + Orthophosphate <=> Adenine + alpha-D-Ribose 1-phosphate (R01561, EC 2.4.2.1). Catalysed by purine-nucleoside phosphorylase: Pnp; purine-nucleoside/S-methyl-5'-thioadenosine phosphorylase / adenosine deaminase: Lacc1.
- AMP <=> Adenine. AMP + Diphosphate <=> Adenine + 5-Phospho-alpha-D-ribose 1-diphosphate (R00190, EC 2.4.2.7). Catalysed by adenine phosphoribosyltransferase: Aprt (117722918).
- P1,P4-Bis(5'-adenosyl)tetraphosphate <=> ATP. P1,P4-Bis(5'-adenosyl)tetraphosphate + H2O <=> ATP + AMP (R00184, EC 3.6.1.17). Catalysed by bis(5'-nucleosidyl)-tetraphosphatase: Nudt2 (117708899).
- ATP <=> AMP. ATP + H2O <=> AMP + Diphosphate (R00087, EC 3.6.1.9). Catalysed by ectonucleotide pyrophosphatase/phosphodiesterase family member 1/3: Enpp3, Enpp1.
- ATP <=> 3',5'-Cyclic AMP. ATP <=> 3',5'-Cyclic AMP + Diphosphate (R00089, EC 4.6.1.1). Catalysed by adenylate cyclase 1: Adcy1; adenylate cyclase 2: Adcy2; adenylate cyclase 3: Adcy3; adenylate cyclase 4: Adcy4; adenylate cyclase 5: Adcy5; adenylate cyclase 6: Adcy6; adenylate cyclase 7: Adcy7; adenylate cyclase 8: Adcy8; adenylate cyclase 9: Adcy9; adenylate cyclase 10: Adcy10.
- 3',5'-Cyclic AMP <=> AMP. 3',5'-Cyclic AMP + H2O <=> AMP (R00191, EC 3.1.4.17, 3.1.4.53). Catalysed by cAMP-specific phosphodiesterase 4: Pde4b (117708203), Pde4a (117713328), Pde4c (117722041), 117723875, 117723877; cGMP-inhibited 3',5'-cyclic phosphodiesterase B: Pde3b; dual 3',5'-cyclic-AMP and -GMP phosphodiesterase 11: Pde11a; calcium/calmodulin-dependent 3',5'-cyclic nucleotide phosphodiesterase: Pde1a, Pde1b, Pde1c; cGMP-dependent 3',5'-cyclic phosphodiesterase: Pde2a; high affinity cAMP-specific 3',5'-cyclic phosphodiesterase 7: Pde7b (117701110), Pde7a (117707683), Pde7b (143441031); high affinity cAMP-specific and IBMX-insensitive 3',5'-cyclic phosphodiesterase 8: Pde8b (117700413), Pde8a (117710691), Pde8b (143440403); cAMP and cAMP-inhibited cGMP 3',5'-cyclic phosphodiesterase 10: Pde10a; cGMP-inhibited 3',5'-cyclic phosphodiesterase A: Pde3a.
- dATP <=> dADP. dATP + Pyruvate <=> dADP + Phosphoenolpyruvate (R01138, EC 2.7.1.40). Catalysed by pyruvate kinase: Pkm, 117720999; pyruvate kinase isozymes R/L: Pklr.
- dADP <=> dAMP. ATP + dAMP <=> ADP + dADP (R01547, EC 2.7.4.3). Catalysed by adenylate kinase: Ak7, Ak8, Ak1, 117705495, Ak5, Ak2, Ak4; adenylate kinase: Ak6; adenylate/nucleoside-diphosphate kinase: Ak9.
- dAMP <=> Deoxyadenosine. dAMP + H2O <=> Deoxyadenosine + Orthophosphate (R02088, EC 3.1.3.5, 3.1.3.89). Catalysed by 5'-nucleotidase: Nt5c2, Nt5c1a, Nt5m, Nt5c, Nt5c1b, 117723670; 5'-deoxynucleotidase: Hddc2; 5'-nucleotidase: Nt5e.
- Deoxyadenosine <=> Deoxyinosine. Deoxyadenosine + H2O <=> Deoxyinosine + Ammonia (R02556, EC 3.5.4.4). Catalysed by adenosine deaminase: Ada.
- Deoxyadenosine <=> Adenine. Deoxyadenosine + Orthophosphate <=> Adenine + 2-Deoxy-D-ribose 1-phosphate (R02557, EC 2.4.2.1). Catalysed by purine-nucleoside phosphorylase: Pnp.
- dAMP <=> Deoxyadenosine. ATP + Deoxyadenosine <=> ADP + dAMP (R02089, EC 2.7.1.76). Catalysed by deoxycitidine/deoxyadenosine/deoxyguanosine kinase: Dck.
- Sulfite <=> Sulfate. Sulfite + Oxygen + H2O <=> Sulfate + Hydrogen peroxide (R00533, EC 1.8.3.1). Catalysed by sulfite oxidase: Suox (143436379).
- Hydrogen sulfide <=> S-Sulfanylglutathione. Hydrogen sulfide + Glutathione + Quinone <=> S-Sulfanylglutathione + Hydroquinone (R11929, EC 1.8.5.8). Catalysed by eukaryotic sulfide quinone oxidoreductase: Sqor (117704667).
- S-Sulfanylglutathione <=> Sulfite. S-Sulfanylglutathione + Oxygen + H2O <=> Glutathione + Sulfite (R08678, EC 1.13.11.18). Catalysed by sulfur dioxygenase: Ethe1 (117724048).
- Cob(I)yrinate a,c diamide <=> Adenosyl cobyrinate a,c diamide. Cob(I)yrinate a,c diamide + ATP <=> Adenosyl cobyrinate a,c diamide + Triphosphate (R05220, EC 2.5.1.17). Catalysed by cob(I)alamin adenosyltransferase: Mmab.
